One subsystem of Model Exported from COBRA Toolbox (hongzhonglu/yeast_GEM_multi_omics_analysis), a genome-scale metabolic model of Saccharomyces cerevisiae S288C: 8 reactions and 7 genes.

1. acetylglutamate kinase
   ATP + N-acetyl-L-glutamate → ADP + N-acetyl-L-gamma-glutamyl phosphate  (cytoplasm)
   Genes: ARG56 [YER069W]

2. N-acetyl-g-glutamyl-phosphate reductase
   H+ + N-acetyl-L-gamma-glutamyl phosphate + NADPH → 2-acetamido-5-oxopentanoate + NADP(+) + phosphate  (cytoplasm)
   Genes: ARG56 [YER069W]

3. acteylornithine transaminase
   2-acetamido-5-oxopentanoate + L-glutamate → 2-oxoglutarate + N(2)-acetyl-L-ornithine  (cytoplasm)
   Genes: ARG8 [YOL140W]

4. ornithine transacetylase
   L-glutamate + N(2)-acetyl-L-ornithine → N-acetyl-L-glutamate + ornithine  (cytoplasm)
   Genes: ARG7 [YMR062C]

5. arginase
   H2O + L-arginine → ornithine + urea  (cytoplasm)
   Genes: CAR1 [YPL111W]

6. ornithine carbamoyltransferase
   carbamoyl phosphate + ornithine → H+ + L-citrulline + phosphate  (cytoplasm)
   Genes: ARG3 [YJL088W]

7. argininosuccinate synthase
   ATP + L-aspartate + L-citrulline ⇌ (N(omega)-L-arginino)succinic acid + AMP + diphosphate + H+  (cytoplasm)
   Genes: ARG1 [YOL058W]
   Note: MetaNetX ID curated (PR #220)

8. argininosuccinate lyase
   (N(omega)-L-arginino)succinic acid ⇌ fumarate + L-arginine  (cytoplasm)
   Genes: ARG4 [YHR018C]
   Note: MetaNetX ID curated (PR #220)

Subsystem: Arginine biosynthesis